AGORA2 Enterococcus faecalis CH19: Tyrosine metabolism
Organism: Enterococcus faecalis CH19
5 reactions and 6 genes.

reaction | equation | compartment | EC | gene rule | PMID
3HLYTCL: 3-Hydroxy-L-Tyrosine Carboxy-Lyase | L-dopa + H+ → CO2 + Dopamine | cytosol | 4.1.1.28 | 1158627.3.634.peg | -
PPND: prephenate dehydrogenase | NAD+ + Prephenate → 3-(4-hydroxyphenyl)pyruvate + CO2 + NADH | cytosol | 1.3.1.12 | 1158627.3.1462_15.peg | -
TYRTA: Tyrosine Transaminase | 2-Oxoglutarate + L-tyrosine ⇌ 3-(4-hydroxyphenyl)pyruvate + L-glutamate | cytosol | 2.6.1.1, 2.6.1.5, 2.6.1.57, 2.6.1.9 | 1158627.3.161_21.peg or 1158627.3.2060_21.peg or 1158627.3.878_21.peg | -
PPND2: PrephenateNADP+ oxidoreductase(decarboxylating) | NADP+ + Prephenate → 3-(4-hydroxyphenyl)pyruvate + CO2 + NADPH | cytosol | 1.3.1.13 | UCS_RS11210 | -
TYRCBOX: L-Tyrosine Carboxy-Lyase | H+ + L-tyrosine → CO2 + Tyramine | cytosol | 4.1.1.25, 4.1.1.28 | 1158627.3.634.peg | -